Path2Models BMID000000141034: Steroid degradation
Organism: Desulfitobacterium hafniense (strain DCB-2 / DSM 10664)
6 reactions and 1 gene.
The model assigns no subsystems; reactions are grouped by the KEGG pathway of their KEGG reaction, so a group may be only a fragment of its pathway. Arrows are two-way because the pipeline did not curate directions.

1. 4,5:9,10-diseco-3-hydroxy-5,9,17-trioxoandrosta-1(10),2-diene-4-oate hydrolase ( (2Z,4Z)-2-hydroxyhexa-2,4-dienoate-forming), EC 3.7.1.17
   H2O + 3-Hydroxy-5,9,17-trioxo-4,5:9,10-disecoandrosta-1(10),2-dien-4-oate <=> H(+) + 2-Hydroxy-cis-hex-2,4-dienoate + 9,17-dioxo-1,2,3,4,10,19-hexanorandrostan-5-oate  (intracellular)

2. 3,4-Dihydroxy-9,10-secoandrosta-1,3,5(10)-triene-9,17-dione:oxygen 4,5-oxidoreductase (decyclizing), EC 1.13.11.25
   H(+) + 3-Hydroxy-5,9,17-trioxo-4,5:9,10-disecoandrosta-1(10),2-dien-4-oate <=> 3,4-dihydroxy-9,10-secoandrosta-1,3,5(10)-triene-9,17-dione + dioxygen  (intracellular)

3. 3-hydroxy-9,10-secoandrosta-1,3,5(10)-triene-9,17-dione,FMNH2:oxygen oxidoreductase, EC 1.14.14.12
   H(+) + H2O + 3,4-dihydroxy-9,10-secoandrosta-1,3,5(10)-triene-9,17-dione + flavin mononucleotide <=> FMNH2 + dioxygen + 3-hydroxy-9,10-secoandrosta-1,3,5(10)-triene-9,17-dione  (intracellular)

4. R09885
   3-hydroxy-9,10-secoandrosta-1,3,5(10)-triene-9,17-dione <=> 9alpha-hydroxyandrosta-1,4-diene-3,17-dione  (intracellular)

5. androsta-1,4-diene-3,17-dione,NADH:oxygen oxidoreductase (9alpha-hydroxylating), EC 1.14.13.142
   H2O + 9alpha-hydroxyandrosta-1,4-diene-3,17-dione + NAD(+) <=> H(+) + NADH(2-) + androsta-1,4-diene-3,17-dione + dioxygen  (intracellular)

6. androstenedione:acceptor Delta1-oxidoreductase, EC 1.3.99.4
   androstenedione + an oxidized electron acceptor <=> AH2 + androsta-1,4-diene-3,17-dione  (intracellular)
   Genes: MetaCyc_GCV8_800_MONOMER